Glycerophospholipid metabolism - Azoarcus sp. CIB
KEGG pathway azi00564
Organism: Azoarcus sp. CIB (Prokaryotes > Bacteria > Betaproteobacteria > Azoarcus)
Projected from a reference pathway through KEGG orthologs, so not all of it need apply to this organism.
Class: Metabolism > Lipid metabolism

Phosphatidylcholine (PC) biosynthesis, PE => PC (module M00091, complete in this genome):
Step 1: Phosphatidylethanolamine => Phosphatidyl-N-methylethanolamine. S-Adenosyl-L-methionine + Phosphatidylethanolamine <=> S-Adenosyl-L-homocysteine + Phosphatidyl-N-methylethanolamine (R02056, EC 2.1.1.17). Catalysed by phosphatidylethanolamine/phosphatidyl-N-methylethanolamine N-methyltransferase: AzCIB_0142.
Step 2: Phosphatidyl-N-methylethanolamine => Phosphatidyl-N-dimethylethanolamine. S-Adenosyl-L-methionine + Phosphatidyl-N-methylethanolamine <=> S-Adenosyl-L-homocysteine + Phosphatidyl-N-dimethylethanolamine (R03424, EC 2.1.1.71). Catalysed by phosphatidylethanolamine/phosphatidyl-N-methylethanolamine N-methyltransferase: AzCIB_0142.
Step 3: Phosphatidyl-N-dimethylethanolamine => Phosphatidylcholine. S-Adenosyl-L-methionine + Phosphatidyl-N-dimethylethanolamine <=> S-Adenosyl-L-homocysteine + Phosphatidylcholine (R01320, EC 2.1.1.71). Catalysed by phosphatidylethanolamine/phosphatidyl-N-methylethanolamine N-methyltransferase: AzCIB_0142.

Phosphatidylethanolamine (PE) biosynthesis, PA => PS => PE (module M00093, complete in this genome):
Step 1: Phosphatidate => CDP-diacylglycerol. CTP + Phosphatidate <=> Diphosphate + CDP-diacylglycerol (R01799, EC 2.7.7.41). Catalysed by phosphatidate cytidylyltransferase: AzCIB_2220.
Step 2: CDP-diacylglycerol => Phosphatidylserine. CDP-diacylglycerol + L-Serine <=> CMP + Phosphatidylserine (R01800, EC 2.7.8.8). Catalysed by CDP-diacylglycerol---serine O-phosphatidyltransferase: AzCIB_3529.
Step 3: Phosphatidylserine => Phosphatidylethanolamine. Phosphatidylserine <=> Phosphatidylethanolamine + CO2 (R02055, EC 4.1.1.65). Catalysed by phosphatidylserine decarboxylase: AzCIB_3528.

Further reactions:
* 1,2-Diacyl-sn-glycerol => Phosphatidate. ATP + 1,2-Diacyl-sn-glycerol <=> ADP + Phosphatidate (R02240, EC 2.7.1.107). Catalysed by diacylglycerol kinase (ATP): AzCIB_3812.
* sn-Glycero-3-phosphocholine => sn-Glycerol 3-phosphate + Choline. sn-Glycero-3-phosphocholine + H2O <=> Choline + sn-Glycerol 3-phosphate (R01030, EC 3.1.4.46). Catalysed by glycerophosphoryl diester phosphodiesterase: AzCIB_3321.
* sn-Glycerol 3-phosphate <=> Glycerone phosphate. sn-Glycerol 3-phosphate + NAD+ <=> Glycerone phosphate + NADH + H+ (R00842, EC 1.1.1.94). Catalysed by glycerol-3-phosphate dehydrogenase (NAD(P)+): AzCIB_0872.
* 1-Acyl-sn-glycerol 3-phosphate => Phosphatidate. Phosphatidate + CoA <=> 1-Acyl-sn-glycerol 3-phosphate + Acyl-CoA (R02241, EC 2.3.1.51). Catalysed by 1-acyl-sn-glycerol-3-phosphate acyltransferase: AzCIB_0636, AzCIB_3817, AzCIB_2465.
* sn-Glycerol 3-phosphate <=> Glycerone phosphate. sn-Glycerol 3-phosphate + NADP+ <=> Glycerone phosphate + NADPH + H+ (R00844, EC 1.1.1.94). Catalysed by glycerol-3-phosphate dehydrogenase (NAD(P)+): AzCIB_0872.
* sn-Glycerol 3-phosphate <=> Glycerone phosphate. sn-Glycerol 3-phosphate + FAD <=> Glycerone phosphate + FADH2 (R00848, EC 1.1.5.3). Catalysed by glycerol-3-phosphate dehydrogenase: AzCIB_3296.
* sn-Glycerol 3-phosphate => 1-Acyl-sn-glycerol 3-phosphate. Acyl phosphate + sn-Glycerol 3-phosphate <=> 1-Acyl-sn-glycerol 3-phosphate + Orthophosphate (R12241, EC 2.3.1.275). Catalysed by acyl phosphate:glycerol-3-phosphate acyltransferase: AzCIB_3224.
* Ethanolamine <=> Acetaldehyde. Ethanolamine <=> Acetaldehyde + Ammonia (R00749, EC 4.3.1.7). Catalysed by ethanolamine ammonia-lyase large subunit: AzCIB_1001; ethanolamine ammonia-lyase small subunit: AzCIB_1000.
* sn-Glycero-3-phosphoethanolamine => Ethanolamine + sn-Glycerol 3-phosphate. sn-Glycero-3-phosphoethanolamine + H2O <=> Ethanolamine + sn-Glycerol 3-phosphate (R01470, EC 3.1.4.46). Catalysed by glycerophosphoryl diester phosphodiesterase: AzCIB_3321.
* 2-Acyl-sn-glycero-3-phosphoethanolamine => Phosphatidylethanolamine. Acyl-[acyl-carrier protein] + 2-Acyl-sn-glycero-3-phosphoethanolamine <=> Acyl-carrier protein + Phosphatidylethanolamine (R04864, EC 2.3.1.40). Catalysed by acyl-[acyl-carrier-protein]-phospholipid O-acyltransferase / long-chain-fatty-acid--[acyl-carrier-protein] ligase: AzCIB_0205.
* Phosphatidylglycerophosphate => Phosphatidylglycerol. Phosphatidylglycerophosphate + H2O <=> Phosphatidylglycerol + Orthophosphate (R02029, EC 3.1.3.27). Catalysed by phosphatidylglycerophosphatase A: AzCIB_4256.
* CDP-diacylglycerol + Phosphatidylglycerol => Cardiolipin. Phosphatidylglycerol + CDP-diacylglycerol <=> Cardiolipin + CMP (R02030, EC 2.7.8.41). Catalysed by cardiolipin synthase (CMP-forming): AzCIB_3484, AzCIB_2780.
* Phosphatidylglycerol => Cardiolipin. 2 Phosphatidylglycerol <=> Cardiolipin + Glycerol (R07390, EC 2.7.8.-). Catalysed by cardiolipin synthase A/B: AzCIB_2288, AzCIB_0583.

Modules complete in this genome:
* Phosphatidylcholine (PC) biosynthesis, PE => PC (M00091)
* Phosphatidylethanolamine (PE) biosynthesis, PA => PS => PE (M00093)
